One subsystem of SRR9275369.asm1 (Gibbons-Lab/2021_microbiome_course_data), a genome-scale metabolic model of an organism or community that the file does not name: 13 reactions and 9 genes.
The model file names no subsystems; reactions are grouped by the subsystem or pathway that their identifiers have in BiGG, VMH, KEGG or MetaCyc, so a group may be only a fragment of its pathway.

- N2-Acetyl-L-ornithine + H2O => Acetate + L Ornithine in the cytosol. Acetylornithine deacetylase (EC 3.5.1.14, 3.5.1.16), encoded by k141_42_18.
- Carbamoyl phosphate + L Ornithine <=> L-Citrulline + H+ + Phosphate in the cytosol. Ornithine carbamoyltransferase (EC 2.1.3.3), encoded by k141_48_147.
- N2-Acetyl-L-ornithine + L-Glutamate <=> N-Acetyl-L-glutamate + L Ornithine in the cytosol. Ornithine transacetylase (EC 2.3.1.35), encoded by k141_48_150.
- (R)-2,3-Dihydroxy-3-methylpentanoate => R 2 Oxo 3 methylpentanoate + H2O in the cytosol. Dihydroxy acid dehydratase  2 3 dihydroxy 3 methylpentanoate, encoded by k141_51_283.
- H2O + L-Isoleucine + NAD+ <=> R 2 Oxo 3 methylpentanoate + H+ + NADH + Ammonium in the cytosol. Isoleucine dehydrogenase (EC 1.4.1.20, 1.4.1.9), no gene assigned.
- L-Glutamine + 5-[(5-phospho-1-deoxyribulos-1-ylamino)methylideneamino]-1-(5-phosphoribosyl)imidazole-4-carboxamide => 5-Amino-1-(5-Phospho-D-ribosyl)imidazole-4-carboxamide + D-erythro-1-(Imidazol-4-yl)glycerol 3-phosphate + L-Glutamate + H+ in the cytosol. Imidazole glycerol 3 phosphate synthase (EC 2.4.2.-, 4.1.3.-), encoded by k141_53_137 or (k141_39_22 and k141_53_137).
- D-erythro-1-(Imidazol-4-yl)glycerol 3-phosphate => H2O + 3-(Imidazol-4-yl)-2-oxopropyl phosphate in the cytosol. Imidazoleglycerol phosphate dehydratase (EC 4.2.1.19), encoded by k141_39_24.
- L methionine R oxide + Reduced thioredoxin => H2O + L-Methionine + Oxidized thioredoxin in the cytosol. L methionine R oxide reductase  trdrd, no gene assigned.
- L Methionine S oxide + Reduced thioredoxin => H2O + L-Methionine + Oxidized thioredoxin in the cytosol. L methionine S oxide reductase  trdrd (EC 1.8.4.13, 1.8.4.14), no gene assigned.
- H2O + 1-(5-Phosphoribosyl)-AMP => 1-(5-Phosphoribosyl)-5-[(5-phosphoribosylamino)methylideneamino]imidazole-4-carboxamide in the cytosol. Phosphoribosyl AMP cyclohydrolase (EC 3.5.4.19), encoded by k141_53_138.
- L-Cysteate + H+ => CO2 + Taurine in the cytosol. Sulfinoalanine decarboxylase (EC 4.1.1.15, 4.1.1.29), no gene assigned.
- Methanethiol + O-Succinyl-L-homoserine => H+ + L-Methionine + Succinate in the cytosol. O succinylhomoserine lyase  methanethiol (EC 4.2.99.9), encoded by k141_51_250.
- L-Cysteine + H2O => Hydrogen sulfide + Ammonium + Pyruvate in the cytosol. Tryptophanase  L cysteine (EC 4.4.1.1, 4.4.1.28, 4.4.1.8), encoded by k141_51_250.

Subsystem: Amino acids and related molecules